One subsystem of B_wexlerae (DriesClose/Validation-PaRMMoSaHN), a genome-scale metabolic model of an organism or community that the file does not name: 35 reactions and 12 genes.

- ATP + H2CO3 + Acetyl-CoA → Phosphate + H+ + ADP + Malonyl-CoA in the cytosol. Acetyl-CoA:carbon-dioxide ligase (ADP-forming) (EC 6.4.1.2), encoded by KMAKEL_15500 or KMAKEL_19625 or KMAKEL_21545.
- Malonyl-CoA + ACP → CoA + Malonyl-acyl-carrierprotein- in the cytosol. Malonyl-CoA:[acyl-carrier-protein] S-malonyltransferase (EC 2.3.1.39), encoded by KMAKEL_19540 or KMAKEL_20850.
- H+ + Octanoyl-ACP + Malonyl-acyl-carrierprotein- → CO2 + 3-oxodecanoyl-acp + ACP in the cytosol. Octanoyl-[acyl-carrier protein]:malonyl-[acyl-carrier-protein] C-acyltransferase (decarboxylating) (EC 2.3.1.179, 2.3.1.41), encoded by KMAKEL_15480 or KMAKEL_19550 or KMAKEL_19555 or KMAKEL_20850.
- H+ + NADPH + 3-oxodecanoyl-acp → NADP + (R)-3-Hydroxydecanoyl-[acyl-carrier protein] in the cytosol. (3R)-3-Hydroxydecanoyl-[acyl-carrier-protein]:NADP+ oxidoreductase (EC 1.1.1.100), encoded by KMAKEL_15475 or KMAKEL_20850 or KMAKEL_20910.
- (R)-3-Hydroxydecanoyl-[acyl-carrier protein] ⇌ H2O + (2E)-Decenoyl-[acp] in the cytosol. (3R)-3-Hydroxybutanoyl-[acyl-carrier-protein] hydro-lyase (EC 2.3.1.86), encoded by KMAKEL_15490 or KMAKEL_20850.
- H+ + NADH + (2E)-Decenoyl-[acp] → NAD + Decanoyl-ACP in the cytosol. Decanoyl-[acyl-carrier protein]:malonyl-CoA C-acyltransferase(decarboxylating, oxoacyl- and enoyl-reducing) (EC 1.3.1.9), encoded by KMAKEL_01520 or KMAKEL_20850.
- H+ + Decanoyl-ACP + Malonyl-acyl-carrierprotein- → CO2 + 3-oxododecanoyl-acp + ACP in the cytosol. Decanoyl-[acyl-carrier protein]:malonyl-[acyl-carrier-protein] C-acyltransferase (decarboxylating) (EC 2.3.1.179, 2.3.1.41), encoded by KMAKEL_15480 or KMAKEL_19550 or KMAKEL_19555 or KMAKEL_20850.
- NADP + D-3-Hydroxydodecanoyl-[acp] ⇌ H+ + NADPH + 3-oxododecanoyl-acp in the cytosol. (3R)-3-Hydroxydodecanoyl-[acyl-carrier-protein]:NADP+ oxidoreductase (EC 1.1.1.100), encoded by KMAKEL_15475 or KMAKEL_20850 or KMAKEL_20910.
- Acetyl-CoA + ACP ⇌ CoA + Acetyl-ACP in the cytosol. acetyl-CoA:[acyl-carrier-protein] S-acetyltransferase (EC 2.3.1.38), encoded by KMAKEL_20850.
- H+ + Malonyl-acyl-carrierprotein- + Acetyl-ACP → CO2 + Acetoacetyl-ACP + ACP in the cytosol. Acyl-[acyl-carrier-protein]:malonyl-[acyl-carrier-protein] C-acyltransferase (decarboxylating) (EC 2.3.1.179, 2.3.1.41), encoded by KMAKEL_15480 or KMAKEL_19550 or KMAKEL_19555 or KMAKEL_20850.
- NADP + (R)-3-Hydroxybutanoyl-[acyl-carrier protein] ⇌ H+ + NADPH + Acetoacetyl-ACP in the cytosol. (3R)-3-Hydroxybutanoyl-[acyl-carrier protein]:NADP+ oxidoreductase (EC 1.1.1.100), encoded by KMAKEL_15475 or KMAKEL_20850 or KMAKEL_20910.
- H+ + NADPH + (2E)-Decenoyl-[acp] → NADP + Decanoyl-ACP in the cytosol. Decanoyl-[acyl-carrier protein]:malonyl-CoA C-acyltransferase(decarboxylating, oxoacyl- and enoyl-reducing and thioester-hydrolysing) (EC 2.3.1.86, 2.3.1.85), encoded by KMAKEL_20850.
- H+ + Myristoyl-ACP + Malonyl-acyl-carrierprotein- → CO2 + 3-oxohexadecanoyl-acp + ACP in the cytosol. Tetradecanoyl-[acyl-carrier protein]:malonyl-[acyl-carrier-protein] C-acyltransferase (decarboxylating) (EC 2.3.1.179, 2.3.1.41), encoded by KMAKEL_15480 or KMAKEL_19550 or KMAKEL_19555 or KMAKEL_20850.
- NADP + R-3-hydroxypalmitoyl-acyl-carrierprotein- ⇌ H+ + NADPH + 3-oxohexadecanoyl-acp in the cytosol. (3R)-3-Hydroxypalmitoyl-[acyl-carrier-protein]:NADP+ oxidoreductase (EC 1.1.1.100), encoded by KMAKEL_15475 or KMAKEL_20850 or KMAKEL_20910.
- H+ + Dodecanoyl-ACP + Malonyl-acyl-carrierprotein- → CO2 + 3-oxotetradecanoyl-acp + ACP in the cytosol. dodecanoyl-[acyl-carrier-protein]:malonyl-[acyl-carrier-protein] C-acyltransferase (decarboxylating) (EC 2.3.1.179, 2.3.1.41), encoded by KMAKEL_15480 or KMAKEL_19550 or KMAKEL_19555 or KMAKEL_20850.
- NADP + HMA ⇌ H+ + NADPH + 3-oxotetradecanoyl-acp in the cytosol. (3R)-3-Hydroxytetradecanoyl-[acyl-carrier-protein]:NADP+ oxidoreductase (EC 1.1.1.100), encoded by KMAKEL_15475 or KMAKEL_20850 or KMAKEL_20910.
- H+ + Butyryl-ACP + Malonyl-acyl-carrierprotein- → CO2 + 3-Oxohexanoyl-[acp] + ACP in the cytosol. butyryl-[acyl-carrier protein]:malonyl-[acyl-carrier-protein] C-acyltransferase (decarboxylating) (EC 2.3.1.179, 2.3.1.41), encoded by KMAKEL_15480 or KMAKEL_19550 or KMAKEL_19555 or KMAKEL_20850.
- NADP + D-3-Hydroxyhexanoyl-[acp] ⇌ H+ + NADPH + 3-Oxohexanoyl-[acp] in the cytosol. (3R)-3-Hydroxyhexanoyl-[acyl-carrier-protein]:NADP+ oxidoreductase (EC 1.1.1.100), encoded by KMAKEL_15475 or KMAKEL_20850 or KMAKEL_20910.
- H+ + Hexanoyl-ACP + Malonyl-acyl-carrierprotein- → CO2 + 3-oxooctanoyl-acp + ACP in the cytosol. hexanoyl-[acyl-carrier protein]:malonyl-[acyl-carrier-protein] C-acyltransferase (decarboxylating) (EC 2.3.1.179, 2.3.1.41), encoded by KMAKEL_15480 or KMAKEL_19550 or KMAKEL_19555 or KMAKEL_20850.
- NADP + (R)-3-Hydroxyoctanoyl-[acyl-carrier protein] ⇌ H+ + NADPH + 3-oxooctanoyl-acp in the cytosol. (3R)-3-Hydroxyoctanoyl-[acyl-carrier-protein]:NADP+ oxidoreductase (EC 1.1.1.100), encoded by KMAKEL_15475 or KMAKEL_20850 or KMAKEL_20910.
- H+ + NADH + But-2-enoyl-[acyl-carrier protein] → NAD + Butyryl-ACP in the cytosol. Butyryl-[acyl-carrier protein]:malonyl-CoA C-acyltransferase(decarboxylating, oxoacyl- and enoyl-reducing) (EC 1.3.1.9), encoded by KMAKEL_01520 or KMAKEL_20850.
- H+ + NADH + (2E)-Dodecenoyl-[acp] → NAD + Dodecanoyl-ACP in the cytosol. Dodecanoyl-[acyl-carrier protein]:malonyl-CoA C-acyltransferase(decarboxylating, oxoacyl- and enoyl-reducing) (EC 1.3.1.9), encoded by KMAKEL_01520 or KMAKEL_20850.
- D-3-Hydroxyhexanoyl-[acp] ⇌ H2O + (2E)-Hexenoyl-[acp] in the cytosol. (3R)-3-Hydroxybutanoyl-[acyl-carrier-protein] hydro-lyase (EC 2.3.1.86), encoded by KMAKEL_15490 or KMAKEL_20850.
- H+ + NADH + (2E)-Hexenoyl-[acp] → NAD + Hexanoyl-ACP in the cytosol. Hexanoyl-[acyl-carrier protein]:malonyl-CoA C-acyltransferase(decarboxylating, oxoacyl- and enoyl-reducing) (EC 1.3.1.9), encoded by KMAKEL_01520 or KMAKEL_20850.
- H+ + NADPH + (2E)-Hexenoyl-[acp] → NADP + Hexanoyl-ACP in the cytosol. Hexanoyl-[acyl-carrier protein]:oxoacyl- and enoyl-reducing and thioester-hydrolysing) (EC 2.3.1.86, 2.3.1.85), encoded by KMAKEL_20850.
- R-3-hydroxypalmitoyl-acyl-carrierprotein- ⇌ H2O + (2E)-Hexadecenoyl-[acp] in the cytosol. (3R)-3-Hydroxypalmitoyl-[acyl-carrier-protein] hydro-lyase (EC 2.3.1.86), encoded by KMAKEL_15490 or KMAKEL_20850.
- H+ + NADH + (2E)-Hexadecenoyl-[acp] → NAD + hexadecanoyl-acp in the cytosol. Hexadecanoyl-[acyl-carrier protein]:malonyl-CoA C-acyltransferase(decarboxylating, oxoacyl- and enoyl-reducing) (EC 1.3.1.9), encoded by KMAKEL_01520 or KMAKEL_20850.
- H+ + NADPH + (2E)-Hexadecenoyl-[acp] → NADP + hexadecanoyl-acp in the cytosol. Hexadecanoyl-[acyl-carrier protein:malonyl-CoA C-acyltransferase(decarboxylating, oxoacyl- and enoyl-reducing and thioester-hydrolysing) (EC 2.3.1.86, 2.3.1.85), encoded by KMAKEL_20850.
- (R)-3-Hydroxyoctanoyl-[acyl-carrier protein] → H2O + (2E)-Octenoyl-[acp] in the cytosol. (3R)-3-Hydroxybutanoyl-[acyl-carrier-protein] hydro-lyase (EC 2.3.1.86), encoded by KMAKEL_15490 or KMAKEL_20850.
- H+ + NADH + (2E)-Octenoyl-[acp] → NAD + Octanoyl-ACP in the cytosol. Octanoyl-[acyl-carrier protein]:malonyl-CoA C-acyltransferase(decarboxylating, oxoacyl- and enoyl-reducing) (EC 1.3.1.9), encoded by KMAKEL_01520 or KMAKEL_20850.
- H+ + NADPH + (2E)-Octenoyl-[acp] → NADP + Octanoyl-ACP in the cytosol. Octanoyl-[acyl-carrier protein]:malonyl-CoA C-acyltransferase(decarboxylating, oxoacyl- and enoyl-reducing and thioester-hydrolysing) (EC 2.3.1.86, 2.3.1.85), encoded by KMAKEL_20850.
- HMA ⇌ H2O + (2E)-Tetradecenoyl-[acp] in the cytosol. (3R)-3-Hydroxypalmitoyl-[acyl-carrier-protein] hydro-lyase (EC 2.3.1.86), encoded by KMAKEL_15490 or KMAKEL_20850.
- H+ + NADH + (2E)-Tetradecenoyl-[acp] → NAD + Myristoyl-ACP in the cytosol. Tetradecanoyl-[acyl-carrier protein]:malonyl-CoA C-acyltransferase(decarboxylating, oxoacyl- and enoyl-reducing) (EC 1.3.1.9), encoded by KMAKEL_01520 or KMAKEL_20850.
- H+ + NADPH + (2E)-Tetradecenoyl-[acp] → NADP + Myristoyl-ACP in the cytosol. Tetradecanoyl-[acyl-carrier protein]:malonyl-CoA C-acyltransferase(decarboxylating, oxoacyl- and enoyl-reducing and thioester-hydrolysing) (EC 2.3.1.86, 2.3.1.85), encoded by KMAKEL_20850.
- H+ + NADPH + (2E)-Dodecenoyl-[acp] → NADP + Dodecanoyl-ACP in the cytosol. Dodecanoyl-[acyl-carrier protein]: malonyl-CoA C-acyltransferase(decarboxylating, oxoacyl- and enoyl-reducing and thioester-hydrolysing) (EC 2.3.1.86, 2.3.1.85), encoded by KMAKEL_20850.

Subsystem: fatty acid biosynthesis initiation (type I)